AGORA2 Escherichia coli KTE191: Folate metabolism
Organism: Escherichia coli KTE191
29 reactions and 33 genes.

reaction | equation | compartment | EC | gene rule | PMID
4-amino-4-deoxychorismate synthase | chorismate + L-glutamine -> 4-amino-4-deoxychorismate + L-glutamate | cytosol | 2.6.1.85 | 1181737.3.2462_22.peg or 1181737.3.4173_21.peg | -
4-aminobenzoate synthase | 4-amino-4-deoxychorismate -> 4-Aminobenzoate + H+ + Pyruvate | cytosol | 4.1.3.38 | 1181737.3.1765.peg | -
dihydropteroate synthase | 2-Amino-4-hydroxy-6-hydroxymethyl-7,8-dihydropteridine + 4-Aminobenzoate -> Dihydropteroate + H2O | cytosol | 2.5.1.15 | (A13S_RS05705 or WP_000764750.1) or WP_000445208.1 | -
dihydrofolate synthase | ATP + Dihydropteroate + L-glutamate -> ADP + 7,8-Dihydrofolate + H+ + phosphate | cytosol | 6.3.2.12 | 1181737.3.3073_11_19.peg | -
dihydrofolate reductase | 7,8-Dihydrofolate + NADP+ <-> Folate + NADPH | cytosol | 1.5.1.3 | A13S_RS13825 or (WP_000624375.1 or A13S_RS24330 or A13S_RS21785) | -
Dihydrofolate Reductase | 7,8-Dihydrofolate + H+ + NADPH <-> NADP+ + 5,6,7,8-Tetrahydrofolate | cytosol | 1.5.1.3 | 1181737.3.547_12.peg | -
5-Formyltetrahydrofolate:L-glutamate N-formiminotransferase | 5-formyltetrahydrofolate(2-) + L-glutamate <-> H+ + N-Formyl-L-glutamate + 5,6,7,8-Tetrahydrofolate | cytosol | - | A13S_RS05170 or WP_000004425.1 | -
TetrahydrofolateL-glutamate gamma-ligase (ADP-forming) | ATP + L-glutamate + 5,6,7,8-Tetrahydrofolate -> ADP + H+ + phosphate + Tetrahydrofolyl-[Glu](2) | cytosol | 6.3.2.17 | 1181737.3.3073_11_19.peg | -
Glutamate formiminotransferase (EC 2.1.2.5) @ Glutamate formyltransferase | 5-Formiminotetrahydrofolate + L-glutamate <-> N-Formimidoyl-L-glutamate + H+ + 5,6,7,8-Tetrahydrofolate | cytosol | 2.1.2.5 | A13S_RS05170 or WP_000004425.1 | -
Glycine Cleavage System | Glycine + NAD+ + 5,6,7,8-Tetrahydrofolate -> CO2 + 5,10-Methylenetetrahydrofolate + NADH + Ammonium | cytosol | 2.1.2.10 | WP_001028626.1 or A13S_RS09275 | -
methylenetetrahydrofolate reductase NADPH2 | 5-Methyltetrahydrofolate + NADP+ <-> 2 H+ + 5,10-Methylenetetrahydrofolate + NADPH | cytosol | 1.5.1.20 | WP_000007516.1 or A13S_RS01470 | -
Methylenetetrahydrofolate Dehydrogenase (NADP) | 5,10-Methylenetetrahydrofolate + NADP+ <-> 5,10-Methenyltetrahydrofolate + NADPH | cytosol | 1.5.1.5 | A13S_RS19535 and A13S_RS19535 | -
aminomethyltransferase | 5-formyltetrahydrofolate(2-) + H+ <-> H2O + 5,10-Methenyltetrahydrofolate | cytosol | - | WP_001028626.1 or A13S_RS09275 | -
Methenyltetrahydrofolate Cyclohydrolase | H2O + 5,10-Methenyltetrahydrofolate <-> 10-Formyltetrahydrofolate + H+ | cytosol | 3.5.4.9 | A13S_RS19535 and A13S_RS19535 | -
Folylpolyglutamate Synthetase (10Fthf) | 10-Formyltetrahydrofolate + ATP + 4 L-glutamate -> 10-formyltetrahydrofolate-[Glu](5) + ADP + 3 H2O + H+ + phosphate | cytosol | 6.3.2.17 | A13S_RS09985 and A13S_RS09985 | -
formyltetrahydrofolate deformylase | 10-Formyltetrahydrofolate + H2O -> Formate + H+ + 5,6,7,8-Tetrahydrofolate | cytosol | 3.5.1.10 | WP_000555849.1 or A13S_RS15195 | -
rxn03005 | N2-Formyl-N1-(5-phospho-D-ribosyl)glycinamide + 2 H+ + 5,6,7,8-Tetrahydrofolate <-> N1-(5-Phospho-D-ribosyl)glycinamide + H2O + 5,10-Methenyltetrahydrofolate | cytosol | - | WP_001028626.1 or A13S_RS09275 | -
dihydropteroate synthase | 2-Amino-4-hydroxy-6-hydroxymethyl-7,8-dihydropteridine diphosphate + 4-Aminobenzoate -> Dihydropteroate + Diphosphate | cytosol | 2.5.1.15 | 1181737.3.3992.peg | -
alkaline phosphatase (Dihydroneopterin) | 7,8-dihydroneopterin 3-triphosphate(4-) + 3 H2O -> Dihydroneopterin + 2 H+ + 3 phosphate | cytosol | 3.1.3.1 | A13S_RS20235 or WP_000814404.1 | -
dihydroneopterin aldolase | Dihydroneopterin -> 2-Amino-4-hydroxy-6-hydroxymethyl-7,8-dihydropteridine + glycolaldehyde | cytosol | 4.1.2.25 | 1181737.3.3878_7.peg | -
2-amino-4-hydroxy-6-hydroxymethyldihydropteridine diphosphokinase | 2-Amino-4-hydroxy-6-hydroxymethyl-7,8-dihydropteridine + ATP -> 2-Amino-4-hydroxy-6-hydroxymethyl-7,8-dihydropteridine diphosphate + AMP + H+ | cytosol | 2.7.6.3 | 1181737.3.649.peg | -
Meso-diaminopimelate D-dehydrogenase | meso-2,6-Diaminoheptanedioate + H2O + NADP+ <-> H+ + L-2-Amino-6-oxopimelate + NADPH + Ammonium | cytosol | 1.4.1.16 | 1181737.3.3581.peg | -
Dihydroneopterin triphosphate pyrophosphatase | 7,8-dihydroneopterin 3-triphosphate(4-) + H2O -> Dihydroneopterin monophosphate + H+ + Diphosphate | cytosol | 3.6.1.- | - | -
Dihydroneopterin monophosphate dephosphorylase | Dihydroneopterin monophosphate + H2O -> Dihydroneopterin + phosphate | cytosol | 3.6.1.- | - | -
5-Formethyltetrahydrofolate Cyclo-Ligase | 5-formyltetrahydrofolate(2-) + ATP -> ADP + 5,10-Methenyltetrahydrofolate + phosphate | cytosol | 6.3.3.2 | A13S_RS07315 or WP_001298273.1 | -
GTP 7, 8-8, 9-Dihydrolase | GTP + H2O -> Formamidopyrimidine nucleoside triphosphate | cytosol | 3.5.4.16 | A13S_RS10775 or (WP_001065680.1 or A13S_RS02885) | -
Formamidopyrimidine Nucleoside Triphosphate 7, 8-8, 9-Dihydrolase | Formamidopyrimidine nucleoside triphosphate + H2O -> 2,5-Diaminopyrimidine nucleoside triphosphate + Formate + H+ | cytosol | 3.5.4.16 | A13S_RS10775 or (A13S_RS02885 or WP_001065680.1) | -
GTP 7, 8-8, 9-Dihydrolase | 2,5-Diaminopyrimidine nucleoside triphosphate -> 2,5-Diamino-6-(5-triphosphoryl-3,4-trihydroxy-2-oxopentyl)- amino-4-oxopyrimidine | cytosol | 3.5.4.16 | A13S_RS10775 or (WP_001065680.1 or A13S_RS02885) | -
2-Amino-4-Hydroxy-6- (Erythro-1, 2, 3-Trihydroxypropyl) Dihydropteridine Triphosphate 7, 8-8, 9-Dihydrolase | 7,8-dihydroneopterin 3-triphosphate(4-) + H2O -> 2,5-Diamino-6-(5-triphosphoryl-3,4-trihydroxy-2-oxopentyl)- amino-4-oxopyrimidine | cytosol | 3.5.4.16 | A13S_RS10775 or (WP_001065680.1 or A13S_RS02885) | -